Cardiolipin Biosynthesis CL(10:0/i-17:0/19:0/i-22:0) (SMP0181935, PW183627)

Organism: Homo sapiens
Category: Metabolite Pathway / Metabolic

Description
Cardiolipin (CL) is an important component of the inner mitochondrial membrane where it constitutes about 20% of the total lipid composition. It is essential for the optimal function of numerous enzymes that are involved in mitochondrial energy metabolism (Wikipedia). Cardiolipin biosynthesis occurs mainly in the mitochondria, but there also exists an alternative synthesis route for CDP-diacylglycerol that takes place in the endoplasmic reticulum. This second route may supplement this pathway. All membrane-localized enzymes are coloured dark green in the image. First, dihydroxyacetone phosphate (or glycerone phosphate) from glycolysis is used by the cytosolic enzyme glycerol-3-phosphate dehydrogenase [NAD(+)] to synthesize sn-glycerol 3-phosphate. Second, the mitochondrial outer membrane enzyme glycerol-3-phosphate acyltransferase esterifies an acyl-group to the sn-1 position of sn-glycerol 3-phosphate to form 1-acyl-sn-glycerol 3-phosphate (lysophosphatidic acid or LPA). Third, the enzyme 1-acyl-sn-glycerol-3-phosphate acyltransferase converts LPA into phosphatidic acid (PA or 1,2-diacyl-sn-glycerol 3-phosphate) by esterifying an acyl-group to the sn-2 position of the glycerol backbone. PA is then transferred to the inner mitochondrial membrane to continue cardiolipin synthesis. Fourth, magnesium-dependent phosphatidate cytidylyltransferase catalyzes the conversion of PA into CDP-diacylglycerol. Fifth, CDP-diacylglycerol--glycerol-3-phosphate 3-phosphatidyltransferase synthesizes phosphatidylglycerophosphate (PGP). Sixth, phosphatidylglycerophosphatase and protein-tyrosine phosphatase dephosphorylates PGP to form phosphatidylglycerol (PG). Last, cardiolipin synthase catalyzes the synthesis of cardiolipin by transferring a phosphatidyl group from a second CDP-diacylglycerol to PG. It requires a divalent metal cation cofactor.

References
PMID 16678169, PMID 21173190, PMID 22409430, PMID 18238778, PMID 16460752, PMID 24549054, PMID 7772607, PMID 14702039, PMID 17974005